Arginine and proline metabolism in Microbacterium testaceum (strain StLB037)
Subsystem of Path2Models BMID000000141748, a genome-scale metabolic model of Microbacterium testaceum (strain StLB037). It holds 53 reactions and 64 genes.
The model assigns no subsystems; reactions are grouped by the KEGG pathway of their KEGG reaction, so a group may be only a fragment of its pathway. Arrows are two-way because the pipeline did not curate directions.

1. 2-(Nomega-L-arginino)succinate arginine-lyase (fumarate-forming) (MNXR782_i), EC 4.3.2.1
   L-argininium(1+) + fumarate(2-) <=> (N(omega)-L-arginino)succinate(1-)  (intracellular)
   Genes: MTES_0268 or MetaCyc_GJFH_410_MONOMER
   KEGG R01086

2. L-Citrulline:L-aspartate ligase (AMP-forming) (MNXR783_i), EC 6.3.4.5
   H(+) + diphosphate(3-) + AMP + (N(omega)-L-arginino)succinate(1-) <=> L-citrulline zwitterion + ATP + L-aspartate(1-)  (intracellular)
   Genes: MTES_1451
   KEGG R01954

3. Carbamoyl-phosphate:L-ornithine carbamoyltransferase (MNXR3940_i), EC 2.1.3.3
   H(+) + L-citrulline zwitterion + phosphate <=> L-ornithinium(1+) + carbamoyl phosphate(2-)  (intracellular)
   Genes: MTES_0270 or MetaCyc_GJFH_412_MONOMER
   KEGG R01398

4. L-Arginine amidinohydrolase (MNXR780_i), EC 3.5.3.1
   H2O + L-argininium(1+) <=> L-ornithinium(1+) + urea  (intracellular)
   Genes: MTES_0465 or MetaCyc_GJFH_714_MONOMER
   KEGG R00551

5. N2-Acetyl-L-ornithine:L-glutamate N-acetyltransferase (MNXR33559_i), EC 2.3.1.35
   L-ornithinium(1+) + N-acetyl-L-glutamate(2-) <=> N(2)-acetyl-L-ornithine zwitterion + L-glutamate  (intracellular)
   Genes: MTES_0273 or MetaCyc_GJFH_415_MONOMER
   KEGG R02282

6. N2-Acetyl-L-ornithine:2-oxoglutarate aminotransferase (MNXR30610_i), EC 2.6.1.11
   2-oxoglutarate + N(2)-acetyl-L-ornithine zwitterion <=> 2-acetamido-5-oxopentanoate + L-glutamate  (intracellular)
   Genes: MTES_0271 or MetaCyc_GJFH_413_MONOMER or MetaCyc_GJFH_2950_MONOMER
   KEGG R02283

7. N-acetyl-L-glutamate-5-semialdehyde:NADP+ 5-oxidoreductase (phosphrylating) (MNXR571_i), EC 1.2.1.38
   H(+) + N-acetyl-L-gamma-glutamyl phosphate(3-) + NADPH <=> 2-acetamido-5-oxopentanoate + NADP(+) + phosphate  (intracellular)
   Genes: MTES_0274 or MetaCyc_GJFH_414_MONOMER
   KEGG R03443

8. (S)-1-pyrroline-5-carboxylate:NADP+ oxidoreductase (MNXR32829_i), EC 1.5.1.12
   2 H2O + (S)-1-pyrroline-5-carboxylate + NADP(+) <=> H(+) + NADPH + L-glutamate  (intracellular)
   Genes: MTES_2384
   KEGG R00708

9. L-Glutamate:ammonia ligase (ADP-forming) (MNXR32767_i), EC 6.3.1.2
   H(+) + L-glutamine zwitterion + ADP + phosphate <=> NH4(+) + ATP + L-glutamate  (intracellular)
   Genes: MTES_1058 or MTES_3446 or MTES_3453 or MTES_3410
   KEGG R00253

10. L-Glutamine amidohydrolase (MNXR32746_i), EC 1.4.1.13, 1.4.7.1, 3.5.1.2, 3.5.1.38, 4.3.3.6, 6.3.5.4, 6.3.5.5
   H2O + L-glutamine zwitterion <=> NH4(+) + L-glutamate  (intracellular)
   Genes: MTES_3410 or MTES_1058 or MTES_3446 or MTES_3453 or MetaCyc_GJFH_1533_MONOMER or MetaCyc_GJFH_5314_MONOMER or MetaCyc_GJFH_5315_MONOMER or MetaCyc_GJFH_5340_MONOMER
   KEGG R00256

11. (S)-1-pyrroline-5-carboxylate:NAD+ oxidoreductase (MNXR32068_i), EC 1.5.1.-, 1.5.1.12
   2 H2O + (S)-1-pyrroline-5-carboxylate + NAD(+) <=> H(+) + NADH(2-) + L-glutamate  (intracellular)
   Genes: MTES_2384
   KEGG R00707

12. acetyl-CoA:L-glutamate N-acetyltransferase (MNXR30582_i), EC 2.1.4.1, 2.3.1.1
   H(+) + CoA + N-acetyl-L-glutamate(2-) <=> acetyl-CoA(4-) + L-glutamate  (intracellular)
   Genes: MTES_0273 or MTES_1061 or MetaCyc_GJFH_415_MONOMER
   KEGG R00259

13. acetyl-CoA:putrescine N-acetyltransferase (MNXR4515_i), EC 2.3.1.57
   H(+) + N-acetylputrescinium + CoA <=> putrescine + acetyl-CoA(4-)  (intracellular)
   Genes: MTES_0688
   KEGG R01154

14. N-Carbamoylputrescine amidohydrolase (MNXR6619_i), EC 3.5.1.53
   2 H(+) + N-carbamoylputrescinium(1+) + H2O <=> putrescine + CO(2) + NH4(+)  (intracellular)
   Genes: MTES_2925
   KEGG R01152

15. Carbon-dioxide:ammonia ligase (ADP-forming,carbamate-phosphorylating) (MNXR6370_i), EC 6.3.4.16
   3 H(+) + carbamoyl phosphate(2-) + 2 ADP + phosphate <=> CO(2) + NH4(+) + H2O + 2 ATP  (intracellular)
   Genes: MetaCyc_GJFH_5314_MONOMER or MetaCyc_GJFH_5315_MONOMER
   KEGG R00149

16. ATP:carbamate phosphotransferase (MNXR1064_i), EC 2.7.2.2
   2 H(+) + carbamoyl phosphate(2-) + ADP <=> CO(2) + NH4(+) + ATP  (intracellular)
   KEGG R00150

17. L-arginine carboxy-lyase (agmatine-forming) (MNXR778_i), EC 4.1.1.19
   H(+) + L-argininium(1+) <=> CO(2) + agmatinium(2+)  (intracellular)
   KEGG R00566

18. Agmatine iminohydrolase (MNXR6639_i), EC 3.5.3.12
   H2O + agmatinium(2+) <=> N-carbamoylputrescinium(1+) + NH4(+)  (intracellular)
   Genes: MTES_1847
   KEGG R01416

19. 4-Guanidinobutanamide amidohydrolase (MNXR55041_i), EC 3.5.1.4
   H2O + 4-guanidiniumylbutanamide(1+) <=> 4-guanidinobutanoic acid zwitterion + NH4(+)  (intracellular)
   Genes: MTES_0424 or MTES_1848 or MTES_2396 or MetaCyc_GJFH_967_MONOMER or MetaCyc_GJFH_4015_MONOMER
   KEGG R03180

20. 4-Guanidinobutanoate amidinohydrolase (MNXR2848_i), EC 3.5.3.7
   urea + 4-aminobutanoate <=> 4-guanidinobutanoic acid zwitterion + H2O  (intracellular)
   KEGG R01990

21. Putrescine:oxygen oxidoreductase (deaminating) (MNXR4517_i), EC 1.4.3.10, 1.4.3.22, 1.4.3.6
   NH4(+) + hydrogen peroxide + 4-ammoniobutanal <=> putrescine + H2O + dioxygen  (intracellular)
   Genes: MTES_2458
   KEGG R01151

22. N-Acetylputrescine:oxygen oxidoreductase(deaminating)(flavin-containing) (MNXR55048_i), EC 1.4.3.4
   H(+) + NH4(+) + 4-acetamidobutanal + hydrogen peroxide <=> H(+) + N-acetylputrescinium + H2O + dioxygen  (intracellular)
   Genes: MTES_1160 or MetaCyc_GJFH_3685_MONOMER
   KEGG R04025

23. N-Acetylputrescine acetylhydrolase (MNXR6538_i), EC 3.5.1.62
   putrescine + acetate <=> N-acetylputrescinium + H2O  (intracellular)
   Genes: MTES_0688
   KEGG R01156

24. L-Arginine:oxygen 2-oxidoreductase (decarboxylating) (MNXR5599_i), EC 1.13.12.1
   dioxygen + L-argininium(1+) <=> CO(2) + H2O + 4-guanidiniumylbutanamide(1+)  (intracellular)
   KEGG R00559

25. urea-1-carboxylate amidohydrolase (MNXR681_i), EC 3.5.1.54
   3 H(+) + urea-1-carboxylate + H2O <=> 2 CO(2) + 2 NH4(+)  (intracellular)
   Genes: MetaCyc_GJFH_1468_MONOMER or MetaCyc_GJFH_5032_MONOMER
   KEGG R00005

26. Creatinine iminohydrolase (MNXR5481_i), EC 3.5.4.1, 3.5.4.21
   H(+) + creatinine + H2O <=> NH4(+) + N-methylhydantoin  (intracellular)
   Genes: MTES_1247
   KEGG R02922

27. L-glutamate:NAD+ oxidoreductase (deaminating) (MNXR32818_i), EC 1.4.1.2, 1.4.1.3, 1.4.1.4
   H2O + NAD(+) + L-glutamate <=> H(+) + NADH(2-) + NH4(+) + 2-oxoglutarate  (intracellular)
   Genes: MTES_3559 or MTES_3560
   KEGG R00243

28. L-Ornithine:2-oxo-acid aminotransferase (MNXR32762_i), EC 2.6.1.13
   L-ornithinium(1+) + 2-oxoglutarate <=> L-glutamic 5-semialdehyde zwitterion + L-glutamate  (intracellular)
   Genes: MTES_1969
   KEGG R00667

29. L-Glutamate 5-semialdehyde:NAD+ oxidoreductase (MNXR32297_i), EC 1.5.1.12
   H2O + L-glutamic 5-semialdehyde zwitterion + NAD(+) <=> 2 H(+) + NADH(2-) + L-glutamate  (intracellular)
   Genes: MTES_2384
   KEGG R00245

30. ATP:L-glutamate 5-phosphotransferase (MNXR32778_i), EC 2.7.2.11
   ATP + L-glutamate <=> L-gamma-glutamyl phosphate(2-) + ADP  (intracellular)
   Genes: MTES_3356 or MetaCyc_GJFH_5047_MONOMER
   KEGG R00239

31. L-glutamate-5-semialdehyde:NADP+ 5-oxidoreductase (phosphorylating) (MNXR2454_i), EC 1.2.1.41
   H(+) + L-gamma-glutamyl phosphate(2-) + NADPH <=> L-glutamic 5-semialdehyde zwitterion + NADP(+) + phosphate  (intracellular)
   Genes: MTES_3357 or MetaCyc_GJFH_5048_MONOMER
   KEGG R03313

32. R03314 (MNXR2453_i)
   H(+) + H2O + (S)-1-pyrroline-5-carboxylate <=> L-glutamic 5-semialdehyde zwitterion  (intracellular)
   KEGG R03314

33. L-Proline:NADP+ 5-oxidoreductase (MNXR55820_i), EC 1.5.1.2
   2 H(+) + (S)-1-pyrroline-5-carboxylate + NADPH <=> L-proline + NADP(+)  (intracellular)
   Genes: MTES_2313 or MTES_2384
   KEGG R01251

34. trans-4-Hydroxy-L-proline:NADP+ 5-oxidoreductase (MNXR3012_i), EC 1.5.1.12, 1.5.1.2
   H(+) + H(+) + NADPH + 1-pyrroline-3-hydroxy-5-carboxylate <=> NADP(+) + trans-4-hydroxy-L-proline zwitterion  (intracellular)
   Genes: MTES_2313
   KEGG R03293

35. trans-4-Hydroxy-L-proline:NAD+ 5-oxidoreductase (MNXR3011_i), EC 1.5.1.12, 1.5.1.2
   H(+) + H(+) + NADH(2-) + 1-pyrroline-3-hydroxy-5-carboxylate <=> NAD(+) + trans-4-hydroxy-L-proline zwitterion  (intracellular)
   Genes: MTES_2313
   KEGG R03291

36. trans-4-Hydroxy-L-proline:(acceptor) oxidoreductase (MNXR59472_i), EC 1.5.-.-, 1.5.1.12, 1.5.99.8
   H(+) + FADH2 + 1-pyrroline-3-hydroxy-5-carboxylate <=> trans-4-hydroxy-L-proline zwitterion + FAD  (intracellular)
   Genes: MTES_2313
   KEGG R03295

37. L-Proline:NAD+ 5-oxidoreductase (MNXR4062_i), EC 1.5.1.2, 1.5.99.8
   H(+) + H(+) + NADH(2-) + (S)-1-pyrroline-5-carboxylate <=> L-proline + NAD(+)  (intracellular)
   Genes: MTES_2313 or MTES_2384
   KEGG R01248

38. L-1-Pyrroline-3-hydroxy-5-carboxylate:NAD+ oxidoreductase (MNXR26532_i), EC 1.5.1.-, 1.5.1.12
   2 H2O + NAD(+) + 1-pyrroline-3-hydroxy-5-carboxylate <=> H(+) + NADH(2-) + 4-hydroxy-L-glutamate(1-)  (intracellular)
   Genes: MTES_2384
   KEGG R04444

39. L-1-Pyrroline-3-hydroxy-5-carboxylate:NADP+ oxidoreductase (MNXR26535_i), EC 1.5.1.12
   2 H2O + NADP(+) + 1-pyrroline-3-hydroxy-5-carboxylate <=> H(+) + 4-hydroxy-L-glutamate(1-) + NADPH  (intracellular)
   Genes: MTES_2384
   KEGG R04445

40. L-erythro-4-Hydroxyglutamate:NAD+ oxidoreductase (MNXR54919_i), EC 1.5.1.12, 1.5.99.8
   H2O + L-4-hydroxyglutamate semialdehyde + NAD(+) <=> 2 H(+) + NADH(2-) + 4-hydroxy-L-glutamate(1-)  (intracellular)
   Genes: MTES_2384
   KEGG R05051

41. 4-aminobutanal:NAD+ 1-oxidoreductase (MNXR337_i), EC 1.2.1.-, 1.2.1.19, 1.2.1.3
   H2O + 4-ammoniobutanal + NAD(+) <=> 2 H(+) + NADH(2-) + 4-aminobutanoate  (intracellular)
   Genes: MTES_1530
   KEGG R02549

42. 4-Aminobutyraldehyde:NAD+ oxidoreductase (MNXR14923_i), EC 1.2.1.3
   H2O + 4-ammoniobutanal + NADP(+) <=> 2 H(+) + 4-aminobutanoate + NADPH  (intracellular)
   Genes: MTES_1530
   KEGG R01986

43. N4-Acetylaminobutanal:NAD+ oxidoreductase (MNXR3689_i), EC 1.2.1.3
   2 H(+) + NADH(2-) + 4-acetamidobutanoate <=> 4-acetamidobutanal + H2O + NAD(+)  (intracellular)
   Genes: MTES_1530 or MetaCyc_GJFH_226_MONOMER or MetaCyc_GJFH_285_MONOMER or MetaCyc_GJFH_1604_MONOMER or MetaCyc_GJFH_1763_MONOMER or MetaCyc_GJFH_4182_MONOMER
   KEGG R05050

44. L-proline:(acceptor) oxidoreductase (MNXR56693_i), EC 1.5.99.8
   H(+) + AH2 + (S)-1-pyrroline-5-carboxylate <=> L-proline + an oxidized electron acceptor  (intracellular)
   Genes: MTES_2384 or MTES_2313
   KEGG R01253

45. R00135 (MNXR59113_i), EC 3.4.11.5
   H2O + a peptide <=> L-proline + a peptide  (intracellular)
   Genes: MTES_2595
   KEGG R00135

46. proline racemase (MNXR5681_i), EC 5.1.1.4
   D-proline zwitterion <=> L-proline  (intracellular)
   KEGG R01255

47. L-Glutamate:NADP+ oxidoreductase (deaminating) (MNXR33333_i), EC 1.4.1.13, 1.4.1.2, 1.4.1.3, 1.4.1.4
   H2O + NADP(+) + L-glutamate <=> H(+) + NH4(+) + 2-oxoglutarate + NADPH  (intracellular)
   Genes: MTES_3559 or MTES_3560 or MetaCyc_GJFH_5340_MONOMER
   KEGG R00248

48. Agmatine amidinohydrolase (MNXR558_i), EC 3.5.3.11
   H2O + agmatinium(2+) <=> urea + putrescine  (intracellular)
   Genes: MetaCyc_GJFH_714_MONOMER
   KEGG R01157

49. N2-Acetyl-L-ornithine amidohydrolase (MNXR437_i), EC 3.5.1.14, 3.5.1.16
   H2O + N(2)-acetyl-L-ornithine zwitterion <=> L-ornithinium(1+) + acetate  (intracellular)
   Genes: MTES_0273 or MetaCyc_GJFH_1929_MONOMER or MetaCyc_GJFH_2667_MONOMER or MetaCyc_GJFH_4655_MONOMER or MetaCyc_GJFH_5391_MONOMER
   KEGG R00669

50. N-acetyl-L-citrulline amidohydrolase (MNXR8886_i), EC 3.5.1.16, 3.5.1.-
   H2O + N-acetyl-L-citrullinate <=> L-citrulline zwitterion + acetate  (intracellular)
   Genes: MetaCyc_GJFH_1929_MONOMER or MetaCyc_GJFH_2667_MONOMER or MetaCyc_GJFH_4655_MONOMER or MetaCyc_GJFH_5391_MONOMER
   KEGG R09107

51. ATP:N-acetyl-L-glutamate 5-phosphotransferase (MNXR382_i), EC 2.7.2.8
   ATP + N-acetyl-L-glutamate(2-) <=> N-acetyl-L-gamma-glutamyl phosphate(3-) + ADP  (intracellular)
   Genes: MTES_0272 or MetaCyc_GJFH_414_MONOMER
   KEGG R02649

52. D-4-Hydroxy-2-oxoglutarate glyoxylate-lyase (MNXR56317_i), EC 4.1.1.3, 4.1.2.14, 4.1.3.16
   pyruvate + glyoxylate <=> D-4-hydroxy-2-oxoglutarate  (intracellular)
   Genes: MTES_1130 or MTES_1188 or MTES_2424 or MTES_2566
   KEGG R00471

53. Creatinine amidohydrolase (MNXR6028_i), EC 3.5.2.10
   creatinine + H2O <=> creatine zwitterion  (intracellular)
   Genes: MTES_0646 or MTES_1253
   KEGG R01884

Genes: MTES_1451, MTES_0268, MetaCyc_GJFH_410_MONOMER, MTES_1058, MTES_3446, MTES_3453, MTES_3410, MetaCyc_GJFH_1533_MONOMER, MetaCyc_GJFH_5314_MONOMER, MetaCyc_GJFH_5315_MONOMER, MetaCyc_GJFH_5340_MONOMER, MTES_2384, MTES_0270, MetaCyc_GJFH_412_MONOMER, MTES_0465, MetaCyc_GJFH_714_MONOMER, MTES_0273, MTES_1061, MetaCyc_GJFH_415_MONOMER, MTES_0272, MetaCyc_GJFH_414_MONOMER, MTES_0274, MTES_0271, MetaCyc_GJFH_413_MONOMER, MetaCyc_GJFH_2950_MONOMER, MTES_1969, MTES_2313, MTES_2595, MTES_1130, MTES_1188, MTES_2424, MTES_2566, MTES_0424, MTES_1848, MTES_2396, MetaCyc_GJFH_967_MONOMER, MetaCyc_GJFH_4015_MONOMER, MTES_1847, MTES_2925, MTES_3356, MetaCyc_GJFH_5047_MONOMER, MTES_3357, MetaCyc_GJFH_5048_MONOMER, MTES_2458, MTES_1530, MTES_0688, MTES_1160, MetaCyc_GJFH_3685_MONOMER, MetaCyc_GJFH_226_MONOMER, MetaCyc_GJFH_285_MONOMER, MetaCyc_GJFH_1604_MONOMER, MetaCyc_GJFH_1763_MONOMER, MetaCyc_GJFH_4182_MONOMER, MTES_0646, MTES_1253, MTES_1247, MetaCyc_GJFH_1929_MONOMER, MetaCyc_GJFH_2667_MONOMER, MetaCyc_GJFH_4655_MONOMER, MetaCyc_GJFH_5391_MONOMER, MTES_3559, MTES_3560, MetaCyc_GJFH_1468_MONOMER, MetaCyc_GJFH_5032_MONOMER